Citric Acid Cycle in an organism or community that the file does not name
Subsystem of NT5072 (franciscozorrilla/melanie_screen_GEMs), a genome-scale metabolic model of an organism or community that the file does not name. It holds 10 reactions and 3 genes.
The model file names no subsystems; reactions are grouped by the subsystem or pathway that their identifiers have in BiGG, VMH, KEGG or MetaCyc, so a group may be only a fragment of its pathway.

1. ATP-Citrate lyase (ACITL), EC 4.1.3.6
   ATP + Citrate + CoA -> Acetyl-CoA + ADP + Oxaloacetate + Phosphate  (cytosol)

2. Aconitase (ACONT), EC 4.2.1.3
   Citrate <-> Isocitrate  (cytosol)

3. Oxoglutarate dehydrogenase (dihydrolipoamide S-succinyltransferase) (AKGDb), EC 2.3.1.61
   CoA + S Succinyldihydrolipoamide -> Succinyl-CoA + Dihydrolipoamide  (cytosol)
   Genes: NZ_JVGP01000037_1_75

4. Succinyl-CoA synthetase (ADP-forming) (SUCOAS), EC 6.2.1.5
   ATP + CoA + Succinate <-> ADP + Phosphate + Succinyl-CoA  (cytosol)

5. 2-Oxogluterate dehydrogenase (AKGDH), EC 2.3.1.61
   2-Oxoglutarate + CoA + NAD+ -> CO2 + NADH + Succinyl-CoA  (cytosol)
   Genes: NZ_JVGP01000027_1_27 or NZ_JVGP01000037_1_76 or (NZ_JVGP01000027_1_27 and NZ_JVGP01000037_1_75)

6. Citrate lyase (CITL), EC 4.1.3.6
   Citrate -> Acetate + Oxaloacetate  (cytosol)

7. Fumarate reductase (FRD2)
   Fumarate + Menaquinol 8 -> Menaquinone 8 + Succinate  (cytosol)

8. Fumarate reductase (FRD3), EC 1.3.99.1
   2-Demethylmenaquinol 8 + Fumarate -> 2-Demethylmenaquinone 8 + Succinate  (cytosol)

9. Fumarase (FUM), EC 4.2.1.2
   Fumarate + H2O <-> L-Malate  (cytosol)

10. Succinate dehydrogenase (SUCD1), EC 1.3.5.1
   FADH2 + Fumarate -> FAD + Succinate  (cytosol)